Organism: Saccharomyces cerevisiae
Category: Metabolite Pathway / Metabolic

Reactions and transport:
1. Hydrogen Ion + Glycerone phosphate + NADPH => NADP + Glycerol 3-phosphate
2. (2E)-Hexadecenoyl-CoA + Glycerol 3-phosphate => Coenzyme A + 1-palmitoylglycerol 3-phosphate; catalyst: Glycerol-3-phosphate O-acyltransferase (GPT2, SCT1)
3. Palmityl-CoA + 1-palmitoylglycerol 3-phosphate => Coenzyme A + PA(12:0/15:1(11Z)); catalyst: oleoyl-CoA: lysophosphatidate acyltransferase (LOA1, ALE1, TGL4, SLC1, TGL5)
4. Transport: PA(12:0/15:1(11Z)) [Mitochondrial Outer Membrane] => PA(12:0/15:1(11Z)) [Inner Membrane]; transporter: Ups1/Mdm35p heterodimer (UPS1, MDM35)
5. Transport: PA(12:0/15:1(11Z)) [Endoplasmic Reticulum] => PA(12:0/15:1(11Z)) [Mitochondrial Outer Membrane]; transporter: ERMES COMPLEX (MMM1, MDM12, MDM10, MDM34)
6. Cytidine triphosphate + Hydrogen Ion + PA(12:0/15:1(11Z)) => CDP-DG(12:0/15:1(11Z)) + Pyrophosphate; catalyst: Phosphatidate cytidylyltransferase (CDS1, TAM41); EC 2.7.7.41
7. CDP-DG(12:0/15:1(11Z)) + Glycerol 3-phosphate => Cytidine monophosphate + PGP(16:0/16:0) + Hydrogen Ion; catalyst: CDP-diacylglycerol--glycerol-3-phosphate 3-phosphatidyltransferase (PGS1); EC 2.7.8.5
8. Water + PGP(16:0/16:0) => PG(16:0/16:0) + Phosphate; catalyst: Phosphatidylglycerophosphatase GEP4, mitochondrial (GEP4); EC 3.1.3.27
9. CDP-DG(18:1(11Z)/23:1(9Z)) + PG(16:0/16:0) => Cytidine monophosphate + CL(12:0/15:1(11Z)/18:1(11Z)/23:1(9Z)) + Hydrogen Ion; catalyst: Cardiolipin synthase (CMP-forming) (CRD1); EC 2.7.8.41
10. CL(12:0/15:1(11Z)/18:1(11Z)/23:1(9Z)) => CL(12:0/15:1(11Z)/18:1(11Z)/23:1(9Z)) (the change is not specified)
11. CL(12:0/15:1(11Z)/18:1(11Z)/23:1(9Z)) => 1-MLCL(0:0/16:0/16:0/16:0); catalyst: lipase Cldp1 (CENPK1137D_3078)
12. 1-MLCL(0:0/16:0/16:0/16:0) => 2-MLCL(16:0/16:0/16:0/0:0)
13. 2-MLCL(16:0/16:0/16:0/0:0) => 2-MLCL(16:0/16:0/16:0/0:0) (the change is not specified)
14. 2-MLCL(16:0/16:0/16:0/0:0) => CL(12:0/15:1(11Z)/18:1(11Z)/23:1(9Z)); catalyst: transacylase Taz1p (CENPK1137D_1833)

Proteins:
Glycerol-3-phosphate O-acyltransferase 2 (GPT2, P36148); Glycerol-3-phosphate O-acyltransferase 1 (SCT1, P32784); acyl-CoA:lyso-phospholipid acyltransferase (ALE1, Q08548); Probable 1-acyl-sn-glycerol-3-phosphate acyltransferase (SLC1, P33333); Lipase 4 (TGL4, P36165); Lysophosphatidic acid:oleoyl-CoA acyltransferase 1 (LOA1, Q06508); Lipase 5 (TGL5, Q12043); CDP-diacylglycerol--glycerol-3-phosphate 3-phosphatidyltransferase (PGS1, P25578); Phosphatidate cytidylyltransferase, mitochondrial (TAM41, P53230); Phosphatidylglycerophosphatase GEP4, mitochondrial (GEP4, P38812); Protein UPS1, mitochondrial (UPS1, Q05776); Mitochondrial distribution and morphology protein 34 (MDM34, P53083); Phosphatidate cytidylyltransferase (CDS1, P38221); Mitochondrial distribution and morphology protein 35 (MDM35, O60200); Maintenance of mitochondrial morphology protein 1 (MMM1, P41800); Mitochondrial distribution and morphology protein 10 (MDM10, P18409); Mitochondrial distribution and morphology protein 12 (MDM12, Q92328); Cardiolipin synthase (CMP-forming) (CRD1, Q07560); lipase Cldp1 (CENPK1137D_3078, N1P9W4); transacylase Taz1p (CENPK1137D_1833, N1NWI7)

Metabolites:
(2E)-Hexadecenoyl-CoA; 1-MLCL(0:0/16:0/16:0/16:0); 1-palmitoylglycerol 3-phosphate; 2-MLCL(16:0/16:0/16:0/0:0); CDP-DG(12:0/15:1(11Z)); CDP-DG(18:1(11Z)/23:1(9Z)); CL(12:0/15:1(11Z)/18:1(11Z)/23:1(9Z)); Coenzyme A; Cytidine monophosphate; Cytidine triphosphate; Glycerol 3-phosphate; Glycerone phosphate; Hydrogen Ion; NADP; NADPH; PA(12:0/15:1(11Z)); PG(16:0/16:0); PGP(16:0/16:0); Palmityl-CoA; Phosphate; Pyrophosphate; Water

Summary:
The biosynthesis of cardiolipin (CL) begins in the endoplasmic reticulum. Glycerone phosphate interacts with an NADPH resulting in the release of NADP and glycerol 3-phosphate. Glycerol 3-phosphate reacts with glycerol-3-phosphate O-acyltransferase resulting in the release of 1-acyl-sn-glycerol 3-phosphate (lysophosphatidic acid or LysoPA). The resulting compound reacts with an acyl-CoA via lysophosphatidate acyltransferase, resulting in the release of a phosphatidic acid (PA or 1,2-diacyl-sn-glycerol 3-phosphate). Phosphatidic acid is transported to the mitochondrial outer membrane. Once in, it gets transported into the mitochondrial inner membrane. The phosphatidic acid reacts with cytidine triphosphate through a phosphatidate cytidyltransferase resulting in the release of a CDP-diacylglycerol (CDP-DG). The resulting compound reacts with a glycerol 3-phosphate through a CDP-diacylglycerol-glycerol-3-phosphate 3-phosphatidyltransferase resulting in the release of cytidine monophosphate and phosphatidylglycerophosphate (PGP). PGP reacts with phosphatidylglycerophosphatase GEP4 resulting in the release of phosphatidylglycerol (PG). PG reacts with a CDP-DG through a cardiolipin synthase resulting in the release of CL and cytidine monophosphate. Cardiolipin remodelling begins with the removal of an acyl chain to form 1-monolysocardiolipin (1-MLCL) via the lipase Cld1p. This is followed by the enzyme Taz1p transferring an acyl chain from a phospholipid (e.g. phosphatidylcholine) to reform cardiolipin.

References:
PMID 8196651, PMID 7961476, PMID 15210723, PMID 7476212, PMID 8789261, PMID 9169874, PMID 11544256, PMID 8196765, PMID 24374639, PMID 7608137, PMID 1332308, PMID 8972579, PMID 8203164

Pathway: Cardiolipin Biosynthesis CL(12:0/15:1(11Z)/18:1(11Z)/23:1(9Z)) (SMP0006208, PW007006)